Glycerophospholipid metabolism in Chlamydomonas reinhardtii
Subsystem of iCre1355_mixo (FarukEfe/McMasterU-iGEM-2025-Modelling), a genome-scale metabolic model of Chlamydomonas reinhardtii. It holds 74 reactions and 41 genes.

1. glycerol-3-phosphate dehydrogenase (NAD), EC 1.1.1.8, 1.1.1.94
   Dihydroxyacetone phosphate + NADH + H+ ⇌ Glycerol 3-phosphate + NAD+  (chloroplast)
   Genes: Cre01.g053000.t1.2 or Cre01.g053150.t1.2 or Cre01.g053150.t2.1 or Cre10.g421700.t1.2 or Cre09.g387763.t1.1

2. glycerol-3-phosphate dehydrogenase [NAD(P)], EC 1.1.1.94
   Dihydroxyacetone phosphate + NADPH + H+ ⇌ Glycerol 3-phosphate + NADP+  (chloroplast)
   Genes: Cre09.g387763.t1.1 or Cre12.g511150.t1.2

3. phosphatidylglycerolphosphate synthase (18:1(11Z)/16:0), chloroplast
   CDP-1-(9Z)-octadecenoyl,2-hexadecanoyl-sn-glycerol + Glycerol 3-phosphate → CMP + Phosphatidylglycerophosphate (1-(11Z)-octadecenoyl,2-hexadecanoyl, 18:1(11Z)/16:0)  (chloroplast)
   Genes: Cre02.g095106.t1.1 or Cre13.g604700.t1.1 or Cre03.g162601.t1.1

4. phosphatidylglycerol phosphate phosphatase (18:1(11Z)/16:0), chloroplast
   Phosphatidylglycerophosphate (1-(11Z)-octadecenoyl,2-hexadecanoyl, 18:1(11Z)/16:0) + H2O → Phosphatidylglycerol (1-(11Z)-octadecenoyl,2-hexadecanoyl, 18:1(11Z)/16:0) + Phosphate + 2 H+  (chloroplast)

5. phosphatidylglycerol palmitate-delta3t-desaturase (18:1(11Z)/16:1(3E))
   Phosphatidylglycerol (1-(11Z)-octadecenoyl,2-hexadecanoyl, 18:1(11Z)/16:0) + Oxidized ferredoxin + O2 + 4 NADPH → Phosphatidylglycerol (1-(11Z)-octadecenoyl,2-(3E)-hexadecenoyl, 18:1(11Z)/16:1(3E)) + Reduced ferredoxin + 2 H2O + 4 NADP+  (chloroplast)
   Genes: Cre16.g658400.t1.2 or Cre17.g700950.t1.2 or Cre03.g183850.t1.2 or Cre06.g306350.t1.2 or Cre07.g334800.t1.2 or Cre07.g334800.t2.1

6. phosphatidylglycerolphosphate synthase (18:1(9Z)/16:0), chloroplast
   CDP-1-(11Z)-octadecenoyl,2-hexadecanoyl-sn-glycerol + Glycerol 3-phosphate → CMP + Phosphatidylglycerophosphate (1-(9Z)-octadecenoyl,2-hexadecanoyl, 18:1(9Z)/16:0)  (chloroplast)
   Genes: Cre02.g095106.t1.1 or Cre13.g604700.t1.1 or Cre03.g162601.t1.1

7. phosphatidylglycerol phosphate phosphatase (18:1(9Z)/16:0), chloroplast
   Phosphatidylglycerophosphate (1-(9Z)-octadecenoyl,2-hexadecanoyl, 18:1(9Z)/16:0) + H2O → Phosphatidylglycerol (1-(9Z)-octadecenoyl,2-hexadecanoyl, 18:1(9Z)/16:0) + Phosphate + 2 H+  (chloroplast)

8. phosphatidylglycerol palmitate-delta3t-desaturase (18:1(9Z)/16:1(3E))
   Phosphatidylglycerol (1-(9Z)-octadecenoyl,2-hexadecanoyl, 18:1(9Z)/16:0) + Oxidized ferredoxin + O2 + 4 NADPH → Phosphatidylglycerol (1-(9Z)-octadecenoyl,2-(3E)-hexadecenoyl, 18:1(9Z)/16:1(3E)) + Reduced ferredoxin + 2 H2O + 4 NADP+  (chloroplast)
   Genes: Cre16.g658400.t1.2 or Cre17.g700950.t1.2 or Cre03.g183850.t1.2 or Cre06.g306350.t1.2 or Cre07.g334800.t1.2 or Cre07.g334800.t2.1

9. omega-6 desaturase (18:2(9Z,12Z)/16:0) (PG)
   Phosphatidylglycerol (1-(9Z)-octadecenoyl,2-hexadecanoyl, 18:1(9Z)/16:0) + Oxidized ferredoxin + O2 + 4 NADPH → Phosphatidylglycerol (1-(9Z,12Z)-octadecadienoyl,2-hexadecanoyl, 18:2(9Z,12Z)/16:0) + Reduced ferredoxin + 2 H2O + 4 NADP+  (chloroplast)
   Genes: Cre13.g590500.t1.1 and (Cre16.g658400.t1.2 or Cre17.g700950.t1.2 or Cre03.g183850.t1.2 or Cre06.g306350.t1.2 or Cre07.g334800.t1.2 or Cre07.g334800.t2.1)

10. phosphatidylglycerol palmitate-delta3t-desaturase (18:2(9Z,12Z)/16:1(3E))
   Phosphatidylglycerol (1-(9Z,12Z)-octadecadienoyl,2-hexadecanoyl, 18:2(9Z,12Z)/16:0) + Oxidized ferredoxin + O2 + 4 NADPH → Phosphatidylglycerol (1-(9Z,12Z)-octadecadienoyl,2-(3E)-hexadecenoyl, 18:2(9Z,12Z)/16:1(3E)) + Reduced ferredoxin + 2 H2O + 4 NADP+  (chloroplast)
   Genes: Cre16.g658400.t1.2 or Cre17.g700950.t1.2 or Cre03.g183850.t1.2 or Cre06.g306350.t1.2 or Cre07.g334800.t1.2 or Cre07.g334800.t2.1

11. omega-3 desaturase (18:3(9Z,12Z,15Z)/16:0) (PG)
   Phosphatidylglycerol (1-(9Z,12Z)-octadecadienoyl,2-hexadecanoyl, 18:2(9Z,12Z)/16:0) + Oxidized ferredoxin + O2 + 4 NADPH → Phosphatidylglycerol (1-(9Z,12Z,15Z)-octadecatrienoyl,2-hexadecanoyl, 18:3(9Z,12Z,15Z)/16:0) + Reduced ferredoxin + 2 H2O + 4 NADP+  (chloroplast)
   Genes: Cre01.g038600.t1.2 and (Cre16.g658400.t1.2 or Cre17.g700950.t1.2 or Cre03.g183850.t1.2 or Cre06.g306350.t1.2 or Cre07.g334800.t1.2 or Cre07.g334800.t2.1)

12. phosphatidylglycerol palmitate-delta3t-desaturase (18:3(9Z,12Z,15Z)/16:1(3E))
   Phosphatidylglycerol (1-(9Z,12Z,15Z)-octadecatrienoyl,2-hexadecanoyl, 18:3(9Z,12Z,15Z)/16:0) + Oxidized ferredoxin + O2 + 4 NADPH → Phosphatidylglycerol (1-(9Z,12Z,15Z)-octadecatrienoyl,2-(3E)-hexadecenoyl, 18:3(9Z,12Z,15Z)/16:1(3E)) + Reduced ferredoxin + 2 H2O + 4 NADP+  (chloroplast)
   Genes: Cre16.g658400.t1.2 or Cre17.g700950.t1.2 or Cre03.g183850.t1.2 or Cre06.g306350.t1.2 or Cre07.g334800.t1.2 or Cre07.g334800.t2.1

13. CDP-diacylglycerol synthetase (18:1(11Z)/16:0)
   CTP + 1-(11Z)-octadecenoyl,2-hexadecanoyl-sn-glycerol 3-phosphate + 3 H+ → Diphosphate + CDP-1-(9Z)-octadecenoyl,2-hexadecanoyl-sn-glycerol  (cytosol)
   Genes: Cre12.g489050.t1.2 or Cre03.g186200.t1.2

14. CDP-diacylglycerol: myo-inositol 3-phosphatidyltransferase (18:1(11Z)/16:0)
   CDP-1-(9Z)-octadecenoyl,2-hexadecanoyl-sn-glycerol + myo-Inositol → CMP + 1-Phosphatidyl-D-myo-inositol (1-(11Z)-octadecenoyl,2-hexadecanoyl, 18:1(11Z)/16:0) + 2 H+  (cytosol)
   Genes: Cre10.g419800.t1.2

15. phosphatidylglycerolphosphate synthase (18:1(11Z)/16:0)
   CDP-1-(9Z)-octadecenoyl,2-hexadecanoyl-sn-glycerol + Glycerol 3-phosphate → CMP + Phosphatidylglycerophosphate (1-(11Z)-octadecenoyl,2-hexadecanoyl, 18:1(11Z)/16:0)  (cytosol)
   Genes: Cre02.g095106.t1.1 or Cre13.g604700.t1.1 or Cre03.g162601.t1.1

16. phosphatidylglycerol phosphate phosphatase (18:1(11Z)/16:0)
   Phosphatidylglycerophosphate (1-(11Z)-octadecenoyl,2-hexadecanoyl, 18:1(11Z)/16:0) + H2O → Phosphatidylglycerol (1-(11Z)-octadecenoyl,2-hexadecanoyl, 18:1(11Z)/16:0) + Phosphate + 2 H+  (cytosol)

17. CDP-diacylglycerol synthetase (18:1(11Z)/16:0), chloroplast
   CTP + 1-(11Z)-octadecenoyl,2-hexadecanoyl-sn-glycerol 3-phosphate + 2 H+ → Diphosphate + CDP-1-(9Z)-octadecenoyl,2-hexadecanoyl-sn-glycerol  (chloroplast)
   Genes: Cre12.g489050.t1.2 or Cre03.g186200.t1.2

18. CDP-diacylglycerol synthetase (18:1(9Z)/16:0)
   CTP + 1-(9Z)-octadecenoyl,2-hexadecanoyl-sn-glycerol 3-phosphate + 3 H+ → Diphosphate + CDP-1-(11Z)-octadecenoyl,2-hexadecanoyl-sn-glycerol  (cytosol)
   Genes: Cre12.g489050.t1.2 or Cre03.g186200.t1.2

19. CDP-diacylglycerol: myo-inositol 3-phosphatidyltransferase (18:1(9Z)/16:0)
   CDP-1-(11Z)-octadecenoyl,2-hexadecanoyl-sn-glycerol + myo-Inositol → CMP + 1-Phosphatidyl-D-myo-inositol (1-(9Z)-octadecenoyl,2-hexadecanoyl, 18:1(9Z)/16:0) + 2 H+  (cytosol)
   Genes: Cre10.g419800.t1.2

20. phosphatidylglycerolphosphate synthase (18:1(9Z)/16:0)
   CDP-1-(11Z)-octadecenoyl,2-hexadecanoyl-sn-glycerol + Glycerol 3-phosphate → CMP + Phosphatidylglycerophosphate (1-(9Z)-octadecenoyl,2-hexadecanoyl, 18:1(9Z)/16:0)  (cytosol)
   Genes: Cre02.g095106.t1.1 or Cre13.g604700.t1.1 or Cre03.g162601.t1.1

21. phosphatidylglycerol phosphate phosphatase (18:1(9Z)/16:0)
   Phosphatidylglycerophosphate (1-(9Z)-octadecenoyl,2-hexadecanoyl, 18:1(9Z)/16:0) + H2O → Phosphatidylglycerol (1-(9Z)-octadecenoyl,2-hexadecanoyl, 18:1(9Z)/16:0) + Phosphate + 2 H+  (cytosol)

22. CDP-diacylglycerol synthetase (18:1(9Z)/16:0), chloroplast
   CTP + 1-(9Z)-octadecenoyl,2-hexadecanoyl-sn-glycerol 3-phosphate + 2 H+ → Diphosphate + CDP-1-(11Z)-octadecenoyl,2-hexadecanoyl-sn-glycerol  (chloroplast)
   Genes: Cre12.g489050.t1.2 or Cre03.g186200.t1.2

23. serine decarboxylase, EC 4.1.1
   L-Serine + H+ → Ethanolamine + CO2  (cytosol)
   Genes: Cre01.g038250.t1.2

24. ethanolamine kinase, EC 2.7.1.82
   ATP + Ethanolamine → ADP + Ethanolamine phosphate + H+  (cytosol)
   Genes: Cre06.g291600.t1.1 or Cre06.g291600.t2.1

25. CTP: phosphatidylethanolamine cytidylyltransferase, EC 2.7.7.14
   CTP + Ethanolamine phosphate + H+ → Diphosphate + CDPethanolamine  (cytosol)
   Genes: Cre12.g539000.t1.2

26. CDP-ethanolamine: diacylglycerol ethanolamine phosphotransferase (18:0/18:1(9Z))
   CDPethanolamine + 1,2-Diacyl-sn-glycerol (1-octadecanoyl,2-(9Z)-octadecenoyl, 18:0/18:1(9Z)) → CMP + phosphatidylethanolamine (18:0/18:1(9Z)) + H+  (cytosol)
   Genes: Cre12.g538450.t1.2

27. phospholipase A2 (18:0/18:1(9Z))
   phosphatidylethanolamine (18:0/18:1(9Z)) + H2O → 1-Acyl-sn-glycero-3-phosphoethanolamine (18:0) + octadecenoate (18:1(9Z)) + H+  (cytosol)
   Genes: Cre02.g095000.t1.2 or Cre10.g425100.t1.2

28. 1-acylglycerophosphoethanolamine O-acyltransferase (18:0/18:1(9Z))
   1-Acyl-sn-glycero-3-phosphoethanolamine (18:0) + (9Z)-octadecenoyl-coa → phosphatidylethanolamine (18:0/18:1(9Z)) + CoA  (cytosol)
   Genes: Cre17.g707300.t1.2 or Cre03.g182650.t1.2 or Cre12.g537641.t1.1 or Cre10.g460350.t1.1 or Cre05.g248150.t1.2

29. phospholipase D (18:0/18:1(9Z))
   phosphatidylethanolamine (18:0/18:1(9Z)) + H2O → Ethanolamine + 1-octadecanoyl,2-(9Z)-octadecenoyl-sn-glycerol 3-phosphate + H+  (cytosol)
   Genes: Cre13.g591900.t1.2

30. 1-acylglycerophosphoethanolamine O-acyltransferase (18:0/18:2(9Z,12Z))
   1-Acyl-sn-glycero-3-phosphoethanolamine (18:0) + linoleic coenzyme A → phosphatidylethanolamine (18:0/18:2(9Z,12Z)) + CoA  (cytosol)
   Genes: Cre17.g707300.t1.2 or Cre03.g182650.t1.2 or Cre12.g537641.t1.1 or Cre10.g460350.t1.1 or Cre05.g248150.t1.2

31. phospholipase A2 (18:0/18:2(9Z,12Z))
   phosphatidylethanolamine (18:0/18:2(9Z,12Z)) + H2O → 1-Acyl-sn-glycero-3-phosphoethanolamine (18:0) + linoleic acid (all cis C18:2) n-6 + H+  (cytosol)
   Genes: Cre02.g095000.t1.2 or Cre10.g425100.t1.2

32. 1-acylglycerophosphoethanolamine O-acyltransferase (18:0/18:3(5Z,12Z,15Z))
   1-Acyl-sn-glycero-3-phosphoethanolamine (18:0) + pinolenyl-coa → phosphatidylethanolamine (18:0/18:3(5Z,9Z,12Z)) + CoA  (cytosol)
   Genes: Cre17.g707300.t1.2 or Cre03.g182650.t1.2 or Cre12.g537641.t1.1 or Cre10.g460350.t1.1 or Cre05.g248150.t1.2

33. phospholipase A2 (18:0/18:3(5Z,12Z,15Z))
   phosphatidylethanolamine (18:0/18:3(5Z,9Z,12Z)) + H2O → 1-Acyl-sn-glycero-3-phosphoethanolamine (18:0) + pinolenic acid (18:3(5Z,9Z,12Z)) + H+  (cytosol)
   Genes: Cre02.g095000.t1.2 or Cre10.g425100.t1.2

34. 1-acylglycerophosphoethanolamine O-acyltransferase (18:0/18:4(5Z,9Z,12Z,15Z))
   1-Acyl-sn-glycero-3-phosphoethanolamine (18:0) + coniferonyl-coa → phosphatidylethanolamine (18:0/18:4(5Z,9Z,12Z,15Z)) + CoA  (cytosol)
   Genes: Cre17.g707300.t1.2 or Cre03.g182650.t1.2 or Cre12.g537641.t1.1 or Cre10.g460350.t1.1 or Cre05.g248150.t1.2

35. phospholipase A2 (18:0/18:4(5Z,9Z,12Z,15Z))
   phosphatidylethanolamine (18:0/18:4(5Z,9Z,12Z,15Z)) + H2O → 1-Acyl-sn-glycero-3-phosphoethanolamine (18:0) + coniferonic acid (18:4(5Z,9Z,12Z,15Z))  (cytosol)
   Genes: Cre02.g095000.t1.2 or Cre10.g425100.t1.2

36. lysophospholipase (18:0)
   1-Acyl-sn-glycero-3-phosphoethanolamine (18:0) + H2O → octadecanoate (n-C18:0) + sn-Glycero-3-phosphoethanolamine + H+  (cytosol)
   Genes: Cre06.g262400.t1.1 or Cre03.g164350.t1.1 or Cre10.g425100.t1.2

37. glycerophosphodiester phosphodiesterase, EC 3.1.4.2, 3.1.4.46
   sn-Glycero-3-phosphoethanolamine + H2O → Ethanolamine + Glycerol 3-phosphate + H+  (cytosol)
   Genes: Cre16.g683850.t1.1 or Cre16.g683900.t1.1 or Cre17.g699850.t1.2 or Cre03.g203600.t1.2

38. phospholipase D (18:0/18:4(5Z,9Z,12Z,15Z))
   phosphatidylethanolamine (18:0/18:4(5Z,9Z,12Z,15Z)) + H2O → Ethanolamine + 1-octadecanoyl,2-(5Z,9Z,12Z,15Z)-octadecatetraenoyl-sn-glycerol 3-phosphate + H+  (cytosol)
   Genes: Cre13.g591900.t1.2

39. phospholipase D (18:0/18:3(5Z,12Z,15Z))
   phosphatidylethanolamine (18:0/18:3(5Z,9Z,12Z)) + H2O → Ethanolamine + 1-octadecanoyl,2-(5Z,9Z,12Z)-octadecatrienoyl-sn-glycerol 3-phosphate + H+  (cytosol)
   Genes: Cre13.g591900.t1.2

40. phospholipase D (18:0/18:2(9Z,12Z))
   phosphatidylethanolamine (18:0/18:2(9Z,12Z)) + H2O → Ethanolamine + 1-octadecanoyl,2-(9Z,12Z)-octadecadienoyl-sn-glycerol 3-phosphate + H+  (cytosol)
   Genes: Cre13.g591900.t1.2

41. CDP-ethanolamine: diacylglycerol ethanolamine phosphotransferase (18:1(11Z)/18:1(9Z))
   CDPethanolamine + 1,2-Diacyl-sn-glycerol (1-(11Z)-octadecenoyl,2-(9Z)-octadecenoyl, 18:1(11Z)/18:1(9Z)) → CMP + phosphatidylethanolamine (18:1(11Z)/18:1(9Z)) + H+  (cytosol)
   Genes: Cre12.g538450.t1.2

42. phospholipase A2 (18:1(11Z)/18:1(9Z))
   phosphatidylethanolamine (18:1(11Z)/18:1(9Z)) + H2O → 1-Acyl-sn-glycero-3-phosphoethanolamine (18:1(11Z)) + octadecenoate (18:1(9Z)) + H+  (cytosol)
   Genes: Cre02.g095000.t1.2 or Cre10.g425100.t1.2

43. 1-acylglycerophosphoethanolamine O-acyltransferase (18:1(11Z)/18:1(9Z))
   1-Acyl-sn-glycero-3-phosphoethanolamine (18:1(11Z)) + (9Z)-octadecenoyl-coa → phosphatidylethanolamine (18:1(11Z)/18:1(9Z)) + CoA  (cytosol)
   Genes: Cre17.g707300.t1.2 or Cre03.g182650.t1.2 or Cre12.g537641.t1.1 or Cre10.g460350.t1.1 or Cre05.g248150.t1.2

44. phospholipase D (18:1(11Z)/18:1(9Z))
   phosphatidylethanolamine (18:1(11Z)/18:1(9Z)) + H2O → Ethanolamine + 1-(11Z)-octadecenoyl,2-(9Z)-octadecenoyl-sn-glycerol 3-phosphate + H+  (cytosol)
   Genes: Cre13.g591900.t1.2

45. 1-acylglycerophosphoethanolamine O-acyltransferase (18:1(11Z)/18:2(9Z,12Z))
   1-Acyl-sn-glycero-3-phosphoethanolamine (18:1(11Z)) + linoleic coenzyme A → phosphatidylethanolamine (18:1(11Z)/18:2(9Z,12Z)) + CoA  (cytosol)
   Genes: Cre17.g707300.t1.2 or Cre03.g182650.t1.2 or Cre12.g537641.t1.1 or Cre10.g460350.t1.1 or Cre05.g248150.t1.2

46. phospholipase A2 (18:1(11Z)/18:2(9Z,12Z))
   phosphatidylethanolamine (18:1(11Z)/18:2(9Z,12Z)) + H2O → 1-Acyl-sn-glycero-3-phosphoethanolamine (18:1(11Z)) + linoleic acid (all cis C18:2) n-6 + H+  (cytosol)
   Genes: Cre02.g095000.t1.2 or Cre10.g425100.t1.2

47. 1-acylglycerophosphoethanolamine O-acyltransferase (18:1(11Z)/18:3(5Z,12Z,15Z))
   1-Acyl-sn-glycero-3-phosphoethanolamine (18:1(11Z)) + pinolenyl-coa → phosphatidylethanolamine (18:1(11Z)/18:3(5Z,9Z,12Z)) + CoA  (cytosol)
   Genes: Cre17.g707300.t1.2 or Cre03.g182650.t1.2 or Cre12.g537641.t1.1 or Cre10.g460350.t1.1 or Cre05.g248150.t1.2

48. phospholipase A2 (18:1(11Z)/18:3(5Z,12Z,15Z))
   phosphatidylethanolamine (18:1(11Z)/18:3(5Z,9Z,12Z)) + H2O → 1-Acyl-sn-glycero-3-phosphoethanolamine (18:1(11Z)) + pinolenic acid (18:3(5Z,9Z,12Z)) + H+  (cytosol)
   Genes: Cre02.g095000.t1.2 or Cre10.g425100.t1.2

49. 1-acylglycerophosphoethanolamine O-acyltransferase (18:1(11Z)/18:4(5Z,9Z,12Z,15Z))
   1-Acyl-sn-glycero-3-phosphoethanolamine (18:1(11Z)) + coniferonyl-coa → phosphatidylethanolamine (18:1(11Z)/18:4(5Z,9Z,12Z,15Z)) + CoA  (cytosol)
   Genes: Cre17.g707300.t1.2 or Cre03.g182650.t1.2 or Cre12.g537641.t1.1 or Cre10.g460350.t1.1 or Cre05.g248150.t1.2

50. phospholipase A2 (18:1(11Z)/18:4(5Z,9Z,12Z,15Z))
   phosphatidylethanolamine (18:1(11Z)/18:4(5Z,9Z,12Z,15Z)) + H2O → 1-Acyl-sn-glycero-3-phosphoethanolamine (18:1(11Z)) + coniferonic acid (18:4(5Z,9Z,12Z,15Z))  (cytosol)
   Genes: Cre02.g095000.t1.2 or Cre10.g425100.t1.2

51. lysophospholipase (18:1(11Z))
   1-Acyl-sn-glycero-3-phosphoethanolamine (18:1(11Z)) + H2O → octadecenoate (18:1(11Z)) + sn-Glycero-3-phosphoethanolamine + H+  (cytosol)
   Genes: Cre06.g262400.t1.1 or Cre03.g164350.t1.1 or Cre10.g425100.t1.2

52. phospholipase D (18:1(11Z)/18:4(5Z,9Z,12Z,15Z))
   phosphatidylethanolamine (18:1(11Z)/18:4(5Z,9Z,12Z,15Z)) + H2O → Ethanolamine + 1-(11Z)-octadecenoyl,2-(5Z,9Z,12Z,15Z)-octadecatetraenoyl-sn-glycerol 3-phosphate + H+  (cytosol)
   Genes: Cre13.g591900.t1.2

53. phospholipase D (18:1(11Z)/18:3(5Z,12Z,15Z))
   phosphatidylethanolamine (18:1(11Z)/18:3(5Z,9Z,12Z)) + H2O → Ethanolamine + 1-(11Z)-octadecenoyl,2-(5Z,9Z,12Z)-octadecatrienoyl-sn-glycerol 3-phosphate + H+  (cytosol)
   Genes: Cre13.g591900.t1.2

54. phospholipase D (18:1(11Z)/18:2(9Z,12Z))
   phosphatidylethanolamine (18:1(11Z)/18:2(9Z,12Z)) + H2O → Ethanolamine + 1-(11Z)-octadecenoyl,2-(9Z,12Z)-octadecadienoyl-sn-glycerol 3-phosphate + H+  (cytosol)
   Genes: Cre13.g591900.t1.2

55. CDP-ethanolamine: diacylglycerol ethanolamine phosphotransferase (18:1(9Z)/18:1(9Z))
   CDPethanolamine + 1,2-Diacyl-sn-glycerol (1,2-di-(9Z)-octadecenoyl, 18:1(9Z)/18:1(9Z)) → CMP + phosphatidylethanolamine (18:1(9Z)/18:1(9Z)) + H+  (cytosol)
   Genes: Cre12.g538450.t1.2

56. phospholipase A2 (18:1(9Z)/18:1(9Z))
   phosphatidylethanolamine (18:1(9Z)/18:1(9Z)) + H2O → 1-Acyl-sn-glycero-3-phosphoethanolamine (18:1(9Z)) + octadecenoate (18:1(9Z)) + H+  (cytosol)
   Genes: Cre02.g095000.t1.2 or Cre10.g425100.t1.2

57. 1-acylglycerophosphoethanolamine O-acyltransferase (18:1(9Z)/18:1(9Z))
   1-Acyl-sn-glycero-3-phosphoethanolamine (18:1(9Z)) + (9Z)-octadecenoyl-coa → phosphatidylethanolamine (18:1(9Z)/18:1(9Z)) + CoA  (cytosol)
   Genes: Cre17.g707300.t1.2 or Cre03.g182650.t1.2 or Cre12.g537641.t1.1 or Cre10.g460350.t1.1 or Cre05.g248150.t1.2

58. phospholipase D (18:1(9Z)/18:1(9Z))
   phosphatidylethanolamine (18:1(9Z)/18:1(9Z)) + H2O → Ethanolamine + 1,2-di-(9Z)-octadecenoyl-sn-glycerol 3-phosphate + H+  (cytosol)
   Genes: Cre13.g591900.t1.2

59. 1-acylglycerophosphoethanolamine O-acyltransferase (18:1(9Z)/18:2(9Z,12Z))
   1-Acyl-sn-glycero-3-phosphoethanolamine (18:1(9Z)) + linoleic coenzyme A → phosphatidylethanolamine (18:1(9Z)/18:2(9Z,12Z)) + CoA  (cytosol)
   Genes: Cre17.g707300.t1.2 or Cre03.g182650.t1.2 or Cre12.g537641.t1.1 or Cre10.g460350.t1.1 or Cre05.g248150.t1.2

60. phospholipase A2 (18:1(9Z)/18:2(9Z,12Z))
   phosphatidylethanolamine (18:1(9Z)/18:2(9Z,12Z)) + H2O → 1-Acyl-sn-glycero-3-phosphoethanolamine (18:1(9Z)) + linoleic acid (all cis C18:2) n-6 + H+  (cytosol)
   Genes: Cre02.g095000.t1.2 or Cre10.g425100.t1.2

61. 1-acylglycerophosphoethanolamine O-acyltransferase (18:1(9Z)/18:3(5Z,12Z,15Z))
   1-Acyl-sn-glycero-3-phosphoethanolamine (18:1(9Z)) + pinolenyl-coa → phosphatidylethanolamine (18:1(9Z)/18:3(5Z,9Z,12Z)) + CoA  (cytosol)
   Genes: Cre17.g707300.t1.2 or Cre03.g182650.t1.2 or Cre12.g537641.t1.1 or Cre10.g460350.t1.1 or Cre05.g248150.t1.2

62. phospholipase A2 (18:1(9Z)/18:3(5Z,12Z,15Z))
   phosphatidylethanolamine (18:1(9Z)/18:3(5Z,9Z,12Z)) + H2O → 1-Acyl-sn-glycero-3-phosphoethanolamine (18:1(9Z)) + pinolenic acid (18:3(5Z,9Z,12Z)) + H+  (cytosol)
   Genes: Cre02.g095000.t1.2 or Cre10.g425100.t1.2

63. 1-acylglycerophosphoethanolamine O-acyltransferase (18:1(9Z)/18:4(5Z,9Z,12Z,15Z))
   1-Acyl-sn-glycero-3-phosphoethanolamine (18:1(9Z)) + coniferonyl-coa → phosphatidylethanolamine (18:1(9Z)/18:4(5Z,9Z,12Z,15Z)) + CoA  (cytosol)
   Genes: Cre17.g707300.t1.2 or Cre03.g182650.t1.2 or Cre12.g537641.t1.1 or Cre10.g460350.t1.1 or Cre05.g248150.t1.2

64. phospholipase A2 (18:1(9Z)/18:4(5Z,9Z,12Z,15Z))
   phosphatidylethanolamine (18:1(9Z)/18:4(5Z,9Z,12Z,15Z)) + H2O → 1-Acyl-sn-glycero-3-phosphoethanolamine (18:1(9Z)) + coniferonic acid (18:4(5Z,9Z,12Z,15Z))  (cytosol)
   Genes: Cre02.g095000.t1.2 or Cre10.g425100.t1.2

65. lysophospholipase (18:1(9Z))
   1-Acyl-sn-glycero-3-phosphoethanolamine (18:1(9Z)) + H2O → octadecenoate (18:1(9Z)) + sn-Glycero-3-phosphoethanolamine + H+  (cytosol)
   Genes: Cre06.g262400.t1.1 or Cre03.g164350.t1.1 or Cre10.g425100.t1.2

66. phospholipase D (18:1(9Z)/18:4(5Z,9Z,12Z,15Z))
   phosphatidylethanolamine (18:1(9Z)/18:4(5Z,9Z,12Z,15Z)) + H2O → Ethanolamine + 1-(9Z)-octadecenoyl,2-(5Z,9Z,12Z,15Z)-octadecatetraenoyl-sn-glycerol 3-phosphate + H+  (cytosol)
   Genes: Cre13.g591900.t1.2

67. phospholipase D (18:1(9Z)/18:3(5Z,12Z,15Z))
   phosphatidylethanolamine (18:1(9Z)/18:3(5Z,9Z,12Z)) + H2O → Ethanolamine + 1-(9Z)-octadecenoyl,2-(5Z,9Z,12Z)-octadecatrienoyl-sn-glycerol 3-phosphate + H+  (cytosol)
   Genes: Cre13.g591900.t1.2

68. phospholipase D (18:1(9Z)/18:2(9Z,12Z))
   phosphatidylethanolamine (18:1(9Z)/18:2(9Z,12Z)) + H2O → Ethanolamine + 1-(9Z)-octadecenoyl,2-(9Z,12Z)-octadecadienoyl-sn-glycerol 3-phosphate + H+  (cytosol)
   Genes: Cre13.g591900.t1.2

69. ATP:glycerone phosphotransferase, EC 2.7.1.121
   ATP + Dihydroxyacetone → ADP + Dihydroxyacetone phosphate + H+  (cytosol)
   Genes: Cre13.g607450.t1.1

70. glycerol-3-phosphate dehydrogenase (FAD)
   Dihydroxyacetone phosphate + FADH2 → Glycerol 3-phosphate + FAD  (cytosol)
   Genes: Cre13.g577450.t1.1

71. 1-acylglycerophosphoethanolamine O-acyltransferase (18:2(9Z,12Z)/18:3(5Z,12Z,15Z))
   1-Acyl-sn-glycero-3-phosphoethanolamine (18:2(9Z,12Z)) + pinolenyl-coa → phosphatidylethanolamine (18:2(9Z,12Z)/18:3(5Z,9Z,12Z)) + CoA  (cytosol)
   Genes: Cre17.g707300.t1.2 or Cre03.g182650.t1.2 or Cre12.g537641.t1.1 or Cre10.g460350.t1.1 or Cre05.g248150.t1.2

72. phospholipase A2 (18:2(9Z,12Z)/18:3(5Z,12Z,15Z))
   phosphatidylethanolamine (18:2(9Z,12Z)/18:3(5Z,9Z,12Z)) + H2O → 1-Acyl-sn-glycero-3-phosphoethanolamine (18:2(9Z,12Z)) + pinolenic acid (18:3(5Z,9Z,12Z)) + H+  (cytosol)
   Genes: Cre02.g095000.t1.2 or Cre10.g425100.t1.2

73. lysophospholipase (18:2(9Z,12Z))
   1-Acyl-sn-glycero-3-phosphoethanolamine (18:2(9Z,12Z)) + H2O → linoleic acid (all cis C18:2) n-6 + sn-Glycero-3-phosphoethanolamine + H+  (cytosol)
   Genes: Cre06.g262400.t1.1 or Cre03.g164350.t1.1 or Cre10.g425100.t1.2

74. phospholipase D (18:2(9Z,12Z)/18:3(5Z,12Z,15Z))
   phosphatidylethanolamine (18:2(9Z,12Z)/18:3(5Z,9Z,12Z)) + H2O → Ethanolamine + 1-(9Z,12Z)-octadecadienoyl,2-(5Z,9Z,12Z)-octadecatrienoyl-sn-glycerol 3-phosphate + H+  (cytosol)
   Genes: Cre13.g591900.t1.2